adenosine nucleotides degradation II in an organism or community that the file does not name
Subsystem of CH (cumbof/muODE), a genome-scale metabolic model of an organism or community that the file does not name. It holds 13 reactions and 2 genes.

- H2O + H+ + Adenosine => NH3 + Inosine in the cytosol. Adenosine aminohydrolase (EC 3.5.4.4), encoded by CP036523_1_1076.
- Phosphate + Inosine <=> Ribose 1-phosphate + HYXN in the cytosol. inosine:phosphate alpha-D-ribosyltransferase (EC 2.4.2.1), encoded by CP036523_1_1600.
- Phosphate + Deoxyinosine <=> HYXN + deoxyribose-1-phosphate in the cytosol. Deoxyinosine:orthophosphate ribosyltransferase (EC 2.4.2.1), encoded by CP036523_1_1600.
- Phosphate + Deoxyguanosine <=> Guanine + deoxyribose-1-phosphate in the cytosol. Deoxyguanosine:orthophosphate ribosyltransferase (EC 2.4.2.1), encoded by CP036523_1_1600.
- Phosphate + Guanosine <=> Ribose 1-phosphate + Guanine in the cytosol. guanosine:phosphate alpha-D-ribosyltransferase (EC 2.4.2.1), encoded by CP036523_1_1600.
- Phosphate + Adenosine <=> Adenine + Ribose 1-phosphate in the cytosol. Adenosine:phosphate alpha-D-ribosyltransferase (EC 2.4.2.1), encoded by CP036523_1_1600.
- Phosphate + Deoxyadenosine <=> Adenine + deoxyribose-1-phosphate in the cytosol. Deoxyadenosine:orthophosphate ribosyltransferase (EC 2.4.2.1), encoded by CP036523_1_1600.
- Phosphate + Deoxyuridine <=> Uracil + deoxyribose-1-phosphate in the cytosol. deoxyuridine:orthophosphate 2-deoxy-D-ribosyltransferase (EC 2.4.2.1), encoded by CP036523_1_1600.
- Phosphate + Nebularine <=> Ribose 1-phosphate + Purine in the cytosol. purine-nucleoside:phosphate ribosyltransferase (EC 2.4.2.1), encoded by CP036523_1_1600.
- Phosphate + N-Ribosylnicotinamide => H+ + Ribose 1-phosphate + Nicotinamide in the cytosol. N-Ribosylnicotinamide:orthophosphate ribosyltransferase (EC 2.4.2.1), encoded by CP036523_1_1600.
- Phosphate + Nicotinate D-ribonucleoside => H+ + Ribose 1-phosphate + Niacin in the cytosol. Nicotinate D-ribonucleoside:orthophosphate ribosyltransferase (EC 2.4.2.1), encoded by CP036523_1_1600.
- Phosphate + Xanthosine => Ribose 1-phosphate + XAN in the cytosol. Xanthosine:orthophosphate ribosyltransferase (EC 2.4.2.1), encoded by CP036523_1_1600.
- H2O + H+ + Deoxyadenosine => NH3 + Deoxyinosine in the cytosol. Deoxyadenosine aminohydrolase (EC 3.5.4.4), encoded by CP036523_1_1076.

Genes: CP036523_1_1076, CP036523_1_1600